Gut microbiome atlas model msp_2005: Starch and sucrose metabolism
Organism: Lachnospiraceae bacterium UBA4631 (metagenomic species pangenome msp_2005)
20 reactions.
The model file names no subsystems; reactions are grouped by the subsystem or pathway that their identifiers have in BiGG, VMH, KEGG or MetaCyc, so a group may be only a fragment of its pathway.

1. beta-D-Glucoside glucohydrolase (rxn00020), EC 3.2.1.21
   H2O + CELB -> 2 beta-D-Glucose  (cytosol)

2. 1,4-beta-D-Glucan glucohydrolase (rxn00222), EC 3.2.1.74, 3.2.1.21
   H2O + CELB -> 2 D-Glucose  (cytosol)

3. Cellobiose:orthophosphate alpha-D-glucosyltransferase (rxn00698), EC 2.4.1.20
   Phosphate + H+ + CELB <-> D-Glucose + Glucose-1-phosphate  (cytosol)

4. Amylomaltase (maltotriose) (rxn08126), EC 2.4.1.25
   Maltose + Amylotriose <-> D-Glucose + Maltotetraose  (cytosol)

5. Amylomaltase (maltotetraose) (rxn08127), EC 2.4.1.25
   Maltose + Maltotetraose <-> D-Glucose + Maltopentaose  (cytosol)

6. Amylomaltase (maltopentaose) (rxn08128), EC 2.4.1.25
   Maltose + Maltopentaose <-> D-Glucose + Maltohexaose  (cytosol)

7. ATP:alpha-D-glucose-1-phosphate adenyltransferase (rxn00695), EC 2.7.7.27
   ATP + Glucose-1-phosphate <-> PPi + ADPglucose  (cytosol)

8. CTP:D-glucose-1-phosphate cytidylyltransferase (rxn00702), EC 2.7.7.33
   CTP + Glucose-1-phosphate <-> PPi + CDP-glucose  (cytosol)

9. 1,4-alpha-D-Glucan:orthophosphate alpha-D-glucosyltransferase (rxn06096), EC 2.4.1.1
   Phosphate + H+ + Starch <-> Glucose-1-phosphate + Amylose  (cytosol)

10. UDPglucuronate 4-epimerase (rxn01008), EC 5.1.3.6
   UDPglucuronate <-> UDPgalacturonate  (cytosol)

11. beta-D-Glucose 1-phosphate 1,6-phosphomutase (rxn01967), EC 5.4.2.6
   beta-D-Glucose 1-phosphate <-> beta-D-Glucose 6-phosphate  (cytosol)

12. Protein-N(pai)-phosphohistidine:sugar N(pai)-phosphotransferase (rxn05899), EC 2.7.1.69
   H+ + Sucrose + Protein N-pros-phosphohistidine -> 6-Phosphosucrose + Protein histidine  (cytosol)

13. Sucrose 6-phosphate fructohydrolase (rxn02760), EC 3.2.1.26
   H2O + 6-Phosphosucrose -> D-glucose-6-phosphate + D-Fructose  (cytosol)

14. Cyclomaltodextrin dextrin-hydrolase (decyclizing) (rxn06316), EC 3.2.1.54
   H2O + Cyclomaltodextrin -> Maltodextrin  (cytosol)

15. D-Glucoside glucohydrolase (rxn06403), EC 3.2.1.21
   H2O + D-Glucoside -> D-Glucose + ROH  (cytosol)

16. rxn11965, EC 2.7.1.69
   H+ + TRHL + Protein N-pros-phosphohistidine -> Trehalose 6-phosphate + Protein histidine  (cytosol)

17. alpha,alpha-Trehalose-6-phosphate phosphoglucohydrolase (rxn00606), EC 3.2.1.122, 3.2.1.93
   H2O + Trehalose 6-phosphate -> D-Glucose + D-glucose-6-phosphate  (cytosol)

18. 1,4-alpha-D-Glucan maltohydrolase (rxn06097), EC 3.2.1.2
   Starch -> 4 D-Glucose + Maltose  (cytosol)

19. alpha-D-Glucoside glucohydrolase (rxn00022), EC 3.2.1.20
   H2O + Maltose -> 2 D-Glucose  (cytosol)

20. Protein-N(pai)-phosphohistidine:sugar N(pai)-phosphotransferase (rxn06592), EC 2.7.1.69
   H+ + Maltose + Protein N-pros-phosphohistidine -> maltose-6-phosphate + Protein histidine  (cytosol)